model_iRV930 (hongzhonglu/AlphaGEM): Tyrosine metabolism
Organism: an organism or community that the file does not name
18 reactions and 9 genes.

1. 3,4-Dihydroxymandelaldehyde+NADP++H2O<=>3,4-Dihydroxymandelate+NADPH+H+, EC 1.2.1.5
   3,4-Dihydroxymandelaldehyde + NADP+ + H2O <-> NADPH + H+ + 3,4-Dihydroxymandelate  (CYTOPLASM)
   Genes: CAALFM_C103440CA or ALD6

2. S-Adenosyl-L-methionine+3,4-Dihydroxymandelate<=>S-Adenosyl-L-homocysteine+3-Methoxy-4-hydroxymandelate, EC 2.1.1.6
   S-Adenosyl-L-methionine + 3,4-Dihydroxymandelate <-> 3-Methoxy-4-hydroxymandelate + S-Adenosyl-L-homocysteine  (CYTOPLASM)
   Genes: CAALFM_C704280CA

3. S-Adenosyl-L-methionine+3,4-Dihydroxyphenylacetate<=>S-Adenosyl-L-homocysteine+Homovanillate, EC 2.1.1.6
   3,4-Dihydroxyphenylacetate + S-Adenosyl-L-methionine <-> Homovanillate + S-Adenosyl-L-homocysteine  (CYTOPLASM)
   Genes: CAALFM_C704280CA

4. 3-Methoxy-4-hydroxyphenylacetaldehyde+NADP++H2O<=>Homovanillate+NADPH+H+, EC 1.2.1.5
   3-Methoxy-4-hydroxyphenylacetaldehyde + NADP+ + H2O <-> NADPH + Homovanillate + H+  (CYTOPLASM)
   Genes: CAALFM_C103440CA or ALD6

5. 3-Methoxy-4-hydroxyphenylacetaldehyde+NAD++H2O<=>Homovanillate+NADH+H+, EC 1.2.1.5
   3-Methoxy-4-hydroxyphenylacetaldehyde + NAD+ + H2O <-> NADH + Homovanillate + H+  (CYTOPLASM)
   Genes: ALD6 or CAALFM_C103440CA

6. 3-Methoxy-4-hydroxyphenylglycolaldehyde+NADP++H2O<=>3-Methoxy-4-hydroxymandelate+NADPH+H+, EC 1.2.1.5
   3-Methoxy-4-hydroxyphenylglycolaldehyde + NADP+ + H2O <-> NADPH + H+ + 3-Methoxy-4-hydroxymandelate  (CYTOPLASM)
   Genes: ALD6 or CAALFM_C103440CA

7. 3-Methoxy-4-hydroxyphenylglycolaldehyde+NAD++H2O<=>3-Methoxy-4-hydroxymandelate+NADH+H+, EC 1.2.1.5
   3-Methoxy-4-hydroxyphenylglycolaldehyde + NAD+ + H2O <-> NADH + H+ + 3-Methoxy-4-hydroxymandelate  (CYTOPLASM)
   Genes: CAALFM_C103440CA or ALD6

8. 3,4-Dihydroxymandelaldehyde+NAD++H2O<=>3,4-Dihydroxymandelate+NADH+H+, EC 1.2.1.5
   3,4-Dihydroxymandelaldehyde + NAD+ + H2O <-> NADH + H+ + 3,4-Dihydroxymandelate  (CYTOPLASM)
   Genes: ALD6 or CAALFM_C103440CA

9. Succinatesemialdehyde+NADP++H2O=>Succinate+NADPH+H+, EC 1.2.1.16, 1.2.1.79
   Succinate semialdehyde + NADP+ + H2O -> NADPH + Succinate + H+  (CYTOPLASM)
   Genes: UGA2 or CAALFM_C303470WA

10. Succinatesemialdehyde+NAD++H2O=>Succinate+NADH+H+, EC 1.2.1.16, 1.2.1.24
   Succinate semialdehyde + NAD+ + H2O -> NADH + Succinate + H+  (CYTOPLASM)
   Genes: CAALFM_C303470WA or UGA2

11. L-Tyrosine+2-Oxoglutarate<=>3-(4-Hydroxyphenyl)pyruvate+L-Glutamate, EC 2.6.1.5, 2.6.1.57, 2.6.1.9
   2-Oxoglutarate + L-Tyrosine <-> 3-(4-Hydroxyphenyl)pyruvate + L-Glutamate  (CYTOPLASM)
   Genes: HIS5 or ARO8 or ARO9

12. 3-(4-Hydroxyphenyl)pyruvate+Oxygen<=>Homogentisate+CO2, EC 1.13.11.27
   3-(4-Hydroxyphenyl)pyruvate + Oxygen <-> Homogentisate + CO2  (CYTOPLASM)
   Genes: CAALFM_C206350CA

13. Tyramine+H2O+Oxygen=>4-Hydroxyphenylacetaldehyde+Ammonia+Hydrogenperoxide, EC 1.4.3.4, 1.4.9.2
   Oxygen + Tyramine + H2O -> Ammonia + Hydrogen peroxide + 4-Hydroxyphenylacetaldehyde  (CYTOPLASM)

14. 4-Hydroxyphenylacetaldehyde+NADP++H2O<=>4-Hydroxyphenylacetate+NADPH+H+, EC 1.2.1.5
   4-Hydroxyphenylacetaldehyde + NADP+ + H2O <-> 4-Hydroxyphenylacetate + NADPH + H+  (CYTOPLASM)
   Genes: CAALFM_C103440CA or ALD6

15. 4-Hydroxyphenylacetaldehyde+NAD++H2O=>4-Hydroxyphenylacetate+NADH+H+, EC 1.2.1.29, 1.2.1.5, 1.2.1.53
   NAD+ + 4-Hydroxyphenylacetaldehyde + H2O -> 4-Hydroxyphenylacetate + NADH + H+  (CYTOPLASM)
   Genes: ALD6 or CAALFM_C103440CA

16. Dopamine+H2O+Oxygen<=>3,4-Dihydroxyphenylacetaldehyde+Ammonia+Hydrogenperoxide, EC 1.4.3.4, 1.4.9.2
   Oxygen + Dopamine + H2O <-> Ammonia + Hydrogen peroxide + 3,4-Dihydroxyphenylacetaldehyde  (CYTOPLASM)

17. 3,4-Dihydroxyphenylacetaldehyde+NAD++H2O<=>3,4-Dihydroxyphenylacetate+NADH+H+, EC 1.2.1.29, 1.2.1.5
   NAD+ + 3,4-Dihydroxyphenylacetaldehyde + H2O <-> NADH + 3,4-Dihydroxyphenylacetate + H+  (CYTOPLASM)
   Genes: CAALFM_C103440CA or ALD6

18. 3,4-Dihydroxyphenylacetaldehyde+NADP++H2O<=>3,4-Dihydroxyphenylacetate+NADPH+H+, EC 1.2.1.5
   NADP+ + 3,4-Dihydroxyphenylacetaldehyde + H2O <-> NADPH + 3,4-Dihydroxyphenylacetate + H+  (CYTOPLASM)
   Genes: CAALFM_C103440CA or ALD6

Genes: CAALFM_C704280CA, CAALFM_C103440CA, ALD6, UGA2, CAALFM_C303470WA, HIS5, ARO8, ARO9, CAALFM_C206350CA